model (cdalldorf/coralme): Cofactor and Prosthetic Group Metabolism
Organism: Pseudomonas aeruginosa PAO1
4 reactions and 12 genes.
The model file names no subsystems; reactions are grouped by the subsystem or pathway that their identifiers have in BiGG, VMH, KEGG or MetaCyc, so a group may be only a fragment of its pathway.

- Hydrogen peroxide + Reduced thioredoxin => 2 H2O + Oxidized thioredoxin in the cytosol. Hydrogen peroxide reductase (thioredoxin) (EC 1.11.1.15, 1.11.1.16), encoded by (bcp or PA0848 or ahpC or PA3529 or tpx) and (trxA or PA4061 or PA2694). MetaNetX MNXR104815.
- H2O + Thiamin monophosphate => Phosphate + Thiamin in the cytosol. THMPPi (EC 3.1.3.1, 3.6.1.-), encoded by PA4952 or phoA.
- Phosphate + N Ribosylnicotinamide <=> H+ + Nicotinamide + Alpha-D-Ribose 1-phosphate in the cytosol. Purine-nucleoside phosphorylase (EC 3.2.2.1), encoded by nuh.
- 2-Amino-4-hydroxy-6-(erythro-1,2,3-trihydroxypropyl)dihydropteridine triphosphate + 3 H2O => Dihydroneopterin + 2 H+ + 3 Phosphate in the cytosol. Alkaline phosphatase (Dihydroneopterin) (EC 3.1.3.1), encoded by phoA or eddA.

Genes: bcp, PA0848, ahpC, PA3529, tpx, trxA, PA4061, PA2694, PA4952, phoA, nuh, eddA